Brevundimonas-naejangsanensis (paromita98/RECONSTRUCTION-OF-GENOME-SCALE-METABOLIC-MODEL): glycolysis IV (plant cytosol)
Organism: Brevundimonas naejangsanensis
35 reactions and 8 genes.

reaction | equation | compartment | EC | gene rule | PMID
2-phospho-D-glycerate hydro-lyase (phosphoenolpyruvate-forming) | 2-Phospho-D-glycerate <-> H2O + Phosphoenolpyruvate | cytosol | 4.2.1.11 | NZ_CP032707_1_2659360_2658086 | -
ATP:pyruvate 2-O-phosphotransferase | H+ + ADP + Phosphoenolpyruvate -> Pyruvate + ATP | cytosol | 2.7.1.40 | NZ_CP032707_1_474819_473431 | -
GTP:pyruvate 2-O-phosphotransferase | H+ + Phosphoenolpyruvate + GDP -> Pyruvate + GTP | cytosol | 2.7.1.40 | NZ_CP032707_1_474819_473431 | -
CTP:pyruvate 2-O-phosphotransferase | H+ + Phosphoenolpyruvate + CDP -> Pyruvate + CTP | cytosol | 2.7.1.40 | NZ_CP032707_1_474819_473431 | -
CTP:D-fructose-6-phosphate 1-phosphotransferase | CTP + D-fructose-6-phosphate -> H+ + CDP + D-fructose-1,6-bisphosphate | cytosol | 2.7.1.11 | - | -
D-fructose-1,6-bisphosphate D-glyceraldehyde-3-phosphate-lyase (glycerone-phosphate-forming) | D-fructose-1,6-bisphosphate <-> Glycerone-phosphate + Glyceraldehyde3-phosphate | cytosol | 4.1.2.13, 4.1.2.7 | - | -
D-glyceraldehyde-3-phosphate aldose-ketose-isomerase | Glyceraldehyde3-phosphate <-> Glycerone-phosphate | cytosol | 5.3.1.1 | NZ_CP032707_1_2835599_2834871 or NZ_CP032707_1_2853729_2853064 | -
Sedoheptulose 1,7-bisphosphate D-glyceraldehyde-3-phosphate-lyase | Sedoheptulose 1,7-bisphosphate <-> Glycerone-phosphate + D-Erythrose4-phosphate | cytosol | 4.1.2.13, 4.1.2.7 | - | -
D-Fructose 1-phosphate D-glyceraldehyde-3-phosphate-lyase | D-fructose-1-phosphate <-> Glycerone-phosphate + D-Glyceraldehyde | cytosol | 4.1.2.13, 4.1.2.7 | - | -
beta-D-fructose-1,6-bisphosphate D-glyceraldehyde-3-phosphate-lyase (glycerone-phosphate-forming) | 1,6-di-O-phosphonato-beta-D-fructofuranose <-> Glycerone-phosphate + Glyceraldehyde3-phosphate | cytosol | 4.1.2.13, 4.1.2.7 | - | -
D-glyceraldehyde 3-phosphate:NADP+ oxidoreductase | H2O + NADP + Glyceraldehyde3-phosphate -> 2 H+ + NADPH + 3-Phosphoglycerate | cytosol | 1.2.1.9 | NZ_CP032707_1_1634255_1632834 | -
ATP:3-phospho-D-glycerate 1-phosphotransferase | ATP + 3-Phosphoglycerate <-> ADP + 1,3-Bisphospho-D-glycerate | cytosol | 2.7.2.3 | NZ_CP032707_1_1815306_1814122 | -
D-Glyceraldehyde-3-phosphate:NAD+ oxidoreductase(phosphorylating) | Phosphate + NAD + Glyceraldehyde3-phosphate <-> H+ + NADH + 1,3-Bisphospho-D-glycerate | cytosol | 1.2.1.12 | NZ_CP032707_1_1816920_1815919 | -
2-Phospho-D-glycerate 2,3-phosphomutase | 2-Phospho-D-glycerate <-> 3-Phosphoglycerate | cytosol | 5.4.2.11, 3.1.3.13 | NZ_CP032707_1_951244_950531 | -
CTP:Sedoheptulose 7-phosphate 1-phosphotransferase | CTP + Sedoheptulose7-phosphate -> H+ + CDP + Sedoheptulose 1,7-bisphosphate | cytosol | 2.7.1.11 | - | -
CTP:D-Tagatose 6-phosphate 1-phosphotransferase | CTP + D-Tagatose 6-phosphate -> H+ + CDP + D-Tagatose 1,6-biphosphate | cytosol | 2.7.1.11 | - | -
CTP:D-fructose-6-phosphate 1-phosphotransferase | CTP + 6-O-phosphonato-beta-D-fructofuranose -> H+ + CDP + 1,6-di-O-phosphonato-beta-D-fructofuranose | cytosol | 2.7.1.11 | - | -
UTP:pyruvate 2-O-phosphotransferase | H+ + UDP + Phosphoenolpyruvate -> Pyruvate + UTP | cytosol | 2.7.1.40 | NZ_CP032707_1_474819_473431 | -
UTP:D-fructose-6-phosphate 1-phosphotransferase | UTP + D-fructose-6-phosphate -> H+ + UDP + D-fructose-1,6-bisphosphate | cytosol | 2.7.1.11 | - | -
UTP:Sedoheptulose 7-phosphate 1-phosphotransferase | UTP + Sedoheptulose7-phosphate -> H+ + UDP + Sedoheptulose 1,7-bisphosphate | cytosol | 2.7.1.11 | - | -
UTP:D-Tagatose 6-phosphate 1-phosphotransferase | UTP + D-Tagatose 6-phosphate -> H+ + UDP + D-Tagatose 1,6-biphosphate | cytosol | 2.7.1.11 | - | -
UTP:D-fructose-6-phosphate 1-phosphotransferase | UTP + 6-O-phosphonato-beta-D-fructofuranose -> H+ + UDP + 1,6-di-O-phosphonato-beta-D-fructofuranose | cytosol | 2.7.1.11 | - | -
ITP:pyruvate 2-O-phosphotransferase | H+ + Phosphoenolpyruvate + IDP -> Pyruvate + ITP | cytosol | 2.7.1.40 | NZ_CP032707_1_474819_473431 | -
ITP:D-fructose-6-phosphate 1-phosphotransferase | ITP + D-fructose-6-phosphate -> H+ + IDP + D-fructose-1,6-bisphosphate | cytosol | 2.7.1.11 | - | -
ITP:Sedoheptulose 7-phosphate 1-phosphotransferase | ITP + Sedoheptulose7-phosphate -> H+ + IDP + Sedoheptulose 1,7-bisphosphate | cytosol | 2.7.1.11 | - | -
ITP:D-Tagatose 6-phosphate 1-phosphotransferase | ITP + D-Tagatose 6-phosphate -> H+ + IDP + D-Tagatose 1,6-biphosphate | cytosol | 2.7.1.11 | - | -
ITP:D-fructose-6-phosphate 1-phosphotransferase | ITP + 6-O-phosphonato-beta-D-fructofuranose -> H+ + IDP + 1,6-di-O-phosphonato-beta-D-fructofuranose | cytosol | 2.7.1.11 | - | -
dATP:pyruvate 2-O-phosphotransferase | H+ + Phosphoenolpyruvate + dADP -> Pyruvate + dATP | cytosol | 2.7.1.40 | NZ_CP032707_1_474819_473431 | -
dGTP:pyruvate 2-O-phosphotransferase | H+ + Phosphoenolpyruvate + dGDP -> Pyruvate + dGTP | cytosol | 2.7.1.40 | NZ_CP032707_1_474819_473431 | -
NTP:pyruvate O2-phosphotransferase | H+ + Phosphoenolpyruvate + NDP -> Pyruvate + NTP | cytosol | 2.7.1.40 | NZ_CP032707_1_474819_473431 | -
ATP:D-fructose-6-phosphate 1-phosphotransferase | ATP + D-fructose-6-phosphate -> H+ + ADP + D-fructose-1,6-bisphosphate | cytosol | 2.7.1.11 | - | -
ATP:Sedoheptulose 7-phosphate 1-phosphotransferase | ATP + Sedoheptulose7-phosphate -> H+ + ADP + Sedoheptulose 1,7-bisphosphate | cytosol | 2.7.1.11 | - | -
ATP:D-tagatose-6-phosphate 1-phosphotransferase | ATP + D-Tagatose 6-phosphate -> H+ + ADP + D-Tagatose 1,6-biphosphate | cytosol | 2.7.1.11 | - | -
3-Phospho-D-erythronate hydro-lyase | 3-Phospho-D-erythronate <-> H2O + Phosphoenol-4-deoxy-3-tetrulosonate | cytosol | 4.2.1.11 | NZ_CP032707_1_2659360_2658086 | -
ATP:D-fructose-6-phosphate 1-phosphotransferase | ATP + 6-O-phosphonato-beta-D-fructofuranose -> H+ + ADP + 1,6-di-O-phosphonato-beta-D-fructofuranose | cytosol | 2.7.1.11 | - | -

Genes: NZ_CP032707_1_474819_473431, NZ_CP032707_1_2659360_2658086, NZ_CP032707_1_2835599_2834871, NZ_CP032707_1_2853729_2853064, NZ_CP032707_1_1634255_1632834, NZ_CP032707_1_1816920_1815919, NZ_CP032707_1_1815306_1814122, NZ_CP032707_1_951244_950531